One subsystem of SRR9220801.asm1 (Gibbons-Lab/2021_microbiome_course_data), a genome-scale metabolic model of an organism or community that the file does not name: 3 reactions and 1 gene.
The model file names no subsystems; reactions are grouped by the subsystem or pathway that their identifiers have in BiGG, VMH, KEGG or MetaCyc, so a group may be only a fragment of its pathway.

- Biotin [cytosol] <-> Biotin [extracellular space]. Release of biotin across the basolatral membrane, no gene assigned.
- Isobutanol [cytosol] -> Isobutanol [extracellular space]. IBTOLt, no gene assigned.
- Phosphate [cytosol] -> Phosphate [extracellular space]. Inorganic phosphate exchange, diffusion, encoded by k141_123_2.

Subsystem: Transport of unknown mechanism